One subsystem of GCA_000018045.1 (dienerlab/2026_strain_course), a genome-scale metabolic model of an organism or community that the file does not name: 5 reactions and 9 genes.

1. glutamine racemase, EC 5.1.1.10, 5.1.1.1
   L-Glutamine ⇌ D-Glutamine  (cytosol)
   Genes: CP000822_1_1356 or CP000822_1_2877 or CP000822_1_3213 or CP000822_1_3504 or CP000822_1_3660 or CP000822_1_3774 or CP000822_1_4137 or CP000822_1_728 or CP000822_1_999
   KEGG R00579; MetaNetX MNXR106589

2. serine racemase, EC 5.1.1.10, 5.1.1.1
   L-Serine ⇌ D-Serine  (cytosol)
   Genes: CP000822_1_1356 or CP000822_1_2877 or CP000822_1_3213 or CP000822_1_3504 or CP000822_1_3660 or CP000822_1_3774 or CP000822_1_4137 or CP000822_1_728 or CP000822_1_999
   KEGG R00589; MetaNetX MNXR104348

3. ornithine racemase, EC 5.1.1.10, 5.1.1.1
   Ornithine ⇌ D-Ornithine  (cytosol)
   Genes: CP000822_1_1356 or CP000822_1_2877 or CP000822_1_3213 or CP000822_1_3504 or CP000822_1_3660 or CP000822_1_3774 or CP000822_1_4137 or CP000822_1_728 or CP000822_1_999
   KEGG R00672; MetaNetX MNXR106636

4. 2-Amino-3-mercaptopropionic acid racemase, EC 5.1.1.10, 5.1.1.1
   L-Cysteine ⇌ D-Cysteine  (cytosol)
   Genes: CP000822_1_1356 or CP000822_1_2877 or CP000822_1_3213 or CP000822_1_3504 or CP000822_1_3660 or CP000822_1_3774 or CP000822_1_4137 or CP000822_1_728 or CP000822_1_999
   KEGG R00903; MetaNetX MNXR106740

5. amino-acid racemase, EC 5.1.1.10, 5.1.1.1
   L-Amino acid ⇌ D-Amino acid  (cytosol)
   Genes: CP000822_1_1356 or CP000822_1_2877 or CP000822_1_3213 or CP000822_1_3504 or CP000822_1_3660 or CP000822_1_3774 or CP000822_1_4137 or CP000822_1_728 or CP000822_1_999
   KEGG R01265; MetaNetX MNXR106895

Genes: CP000822_1_1356, CP000822_1_2877, CP000822_1_3213, CP000822_1_3504, CP000822_1_3660, CP000822_1_3774, CP000822_1_4137, CP000822_1_728, CP000822_1_999

Subsystem: PWY-8140